PWY-8359 in an organism or community that the file does not name
Subsystem of bsubtilis (hollowjellyfish0405/GEM-Analysis-gapseq-AlphaGEM-Zebrafish), a genome-scale metabolic model of an organism or community that the file does not name. It holds 5 reactions and 4 genes.

1. L-Serine hydro-lyase (adding homocysteine), EC 4.2.1.22, 4.2.1.21
   L-Serine + Homocysteine <=> H2O + Cystathionine  (cytosol)
   Genes: sp_O05393_O05393 or sp_O34476_O34476 or sp_P37887_P37887

2. L-Serine hydro-lyase (adding homocysteine), EC 4.2.1.22, 4.2.1.21
   L-Serine + Selenohomocysteine <=> H2O + Selenocystathionine  (cytosol)
   Genes: sp_O05393_O05393 or sp_O34476_O34476 or sp_P37887_P37887

3. L-serine hydro-lyase (adding homocysteine; L-cystathionine-forming), EC 4.2.1.22, 4.2.1.21
   L-Serine + Homocysteine <=> H2O + (2R)-2-azaniumyl-4-{[(2R)-2-azaniumyl-2-carboxylatoethyl]sulfanyl}butanoate  (cytosol)
   Genes: sp_O05393_O05393 or sp_O34476_O34476 or sp_P37887_P37887

4. L-cysteine hydrogen-sulfide-lyase (adding sulfite; L-cysteate-forming), EC 4.4.1.10
   L-Cysteine + Sulfite => H+ + H2S + L-Cysteate  (cytosol)
   Genes: sp_P12047_P12047

5. L-serine hydro-lyase (adding hydrogen sulfide, L-cysteine-forming), EC 4.2.1.22, 4.2.1.21
   H+ + L-Serine + H2S <=> H2O + L-Cysteine  (cytosol)
   Genes: sp_O05393_O05393 or sp_O34476_O34476 or sp_P37887_P37887

Genes: sp_P12047_P12047, sp_O05393_O05393, sp_O34476_O34476, sp_P37887_P37887